Prochlorococcus MED4 (NWBRaVE/p-hm2-amgs-in-med4): Exchange and demand reactions
Organism: Prochlorococcus marinus subsp. pastoris str. CCMP1986
23 reactions.

Boundary reactions, extracellular, leaves the system: Acetate; Citrate; Formate; Pyruvate; Fumarate; Glutathione; 4_Methyl_2_oxopentanoate; Pantothenate; Succinate; Thymidine; Xanthosine; 4_Aminobenzoate; 5_Methylthioadenosine; Adenine; Dethiobiotin; Guanine; Guanosine; Putrescine; Spermidine; 4_Hydroxybenzoate; Ethanol; S_Malate.

Boundary reactions, extracellular, both ways: Hydrogen peroxide.